Pyruvate metabolism in Bifidobacterium pseudolongum PV8-2
Subsystem of KBase model GCF_000800475.2, a genome-scale metabolic model of Bifidobacterium pseudolongum PV8-2. It holds 3 reactions and 5 genes.
The model file names no subsystems; reactions are grouped by the subsystem or pathway that their identifiers have in BiGG, VMH, KEGG or MetaCyc, so a group may be only a fragment of its pathway.

reaction | equation | compartment | EC | gene rule | PMID
phosphate:oxaloacetate carboxy-lyase (adding phosphate;phosphoenolpyruvate-forming) | Phosphate + Oxaloacetate + H+ ⇌ H2O + CO2 + Phosphoenolpyruvate | cytosol | 4.1.1.31 | AH67_RS00325 | -
(S)-Lactate:ferricytochrome-c 2-oxidoreductase | 2 Cytochrome c3+ + L-Lactate ⇌ Pyruvate + 2 H+ + 2 Cytochrome c2+ | cytosol | 1.1.2.3 | AH67_RS06405 and AH67_RS01690 | -
Acetyl-CoA:formate C-acetyltransferase | Acetyl-CoA + Formate ⇌ CoA + Pyruvate | cytosol | 2.3.1.54 | AH67_RS05755 or AH67_RS05750 | -

Genes: AH67_RS00325, AH67_RS06405, AH67_RS01690, AH67_RS05755, AH67_RS05750